FNEB7-bin-1_model_KBase_model (celawson87/reverseEcology): Phenylalanine metabolism
Organism: an organism or community that the file does not name
3 reactions and 4 genes.
The model file names no subsystems; reactions are grouped by the subsystem or pathway that their identifiers have in BiGG, VMH, KEGG or MetaCyc, so a group may be only a fragment of its pathway.

1. L phenylalanine carboxy lyase phenylethylamine forming (rxn00497_c0), EC 4.1.1.28, 4.1.1.53
   L-Phenylalanine + H+ → CO2 + Phenethylamine  (cytosol_0)
   Genes: ((FNEB7-bin-1.genome.CDS.1826)) or ((FNEB7-bin-1.genome.CDS.2274))

2. L phenylalanine ammonia lyase trans cinnamate forming (rxn00495_c0), EC 4.3.1.24, 4.3.1.25, 4.3.1.5
   L-Phenylalanine ⇌ NH3 + (E)-Cinnamate  (cytosol_0)
   Genes: FNEB7-bin-1.genome.CDS.1578

3. L-Phenylalanine:2-oxoglutarate aminotransferase (rxn00493_c0), EC 2.6.1.1, 2.6.1.5, 2.6.1.57
   2-Oxoglutarate + L-Phenylalanine ⇌ L-Glutamate + Phenylpyruvate  (cytosol_0)
   Genes: FNEB7-bin-1.genome.CDS.2628

Genes: FNEB7-bin-1.genome.CDS.1826, FNEB7-bin-1.genome.CDS.2274, FNEB7-bin-1.genome.CDS.1578, FNEB7-bin-1.genome.CDS.2628